Central Metabolism in an organism or community that the file does not name
Subsystem of SRR9205621.asm1 (Gibbons-Lab/2021_microbiome_course_data), a genome-scale metabolic model of an organism or community that the file does not name. It holds 8 reactions and 13 genes.
The model file names no subsystems; reactions are grouped by the subsystem or pathway that their identifiers have in BiGG, VMH, KEGG or MetaCyc, so a group may be only a fragment of its pathway.

1. 1,3-propanediol dehydrogenase (13PPDH), EC 1.1.1.202
   3-Hydroxypropanal + H+ + NADH ⇌ 1,3-Propanediol + NAD+  (cytosol)
   Genes: k141_49_27

2. Glycerol-3-phosphate dehydrogenase (FAD) (G3PD), EC 1.1.5.3, 1.1.99.5
   FAD + Glycerol 3-phosphate ⇌ Dihydroxyacetone phosphate + FADH2  (cytosol)
   Genes: k141_65_10

3. Isobutyryl-CoA mutase (IBTMr), EC 5.4.99.13
   Butanoyl-CoA ⇌ Isobutyryl-CoA  (cytosol)
   Genes: k141_65_112

4. Inositol 2-dehydrogenase (INS2D), EC 1.1.1.18
   Myo-Inositol + NAD+ → 2-Inosose + H+ + NADH  (cytosol)
   Genes: k141_19_84 or k141_19_86 or k141_46_147

5. 3-oxoacid CoA-transferase (Succinyl-CoA: acetoacetate) (OCOAT1), EC 2.8.3.5
   Acetoacetate + Succinyl-CoA ⇌ Acetoacetyl-CoA + Succinate  (cytosol)
   Genes: k141_50_4 or k141_66_32

6. Fumarate reductase / succinate dehydrogenase (irreversible) (periplasmic, membrane potential dissipating) (FRD2rpp)
   2 H+ [periplasm] + Menaquinone 8 [cytosol] + Succinate [cytosol] → Fumarate [cytosol] + 2 H+ [cytosol] + Menaquinol 8 [cytosol]
   Genes: k141_46_120 and k141_46_121 and k141_46_122

7. Pyruvate,phosphate dikinase. (PPDK), EC 2.7.9.1
   ATP + Phosphate + Pyruvate → AMP + H+ + Phosphoenolpyruvate + Diphosphate  (cytosol)
   Genes: k141_8_153 or k141_8_2

8. Vinylacetyl-CoA Delta-isomerase (VACOAI), EC 5.3.3.3
   Vinylacetyl-CoA ⇌ Crotonoyl-CoA  (cytosol)